One subsystem of 1950478.0 (lanl/friendlyNets), a genome-scale metabolic model of Bacteroidales bacterium UBA3290: 10 reactions and 17 genes.
The model file names no subsystems; reactions are grouped by the subsystem or pathway that their identifiers have in BiGG, VMH, KEGG or MetaCyc, so a group may be only a fragment of its pathway.

1. Trehalose-6-phosphate phosphohydrolase, EC 3.1.3.12
   Trehalose 6-phosphate + H2O → Phosphate + TRHL  (cytosol)
   Genes: MDA3824172.1

2. alpha,alpha-Trehalose:orthophosphate beta-D-glucosyltransferase, EC 2.4.1.64
   TRHL + Phosphate ⇌ beta-D-Glucose 1-phosphate + D-Glucose  (cytosol)
   Genes: MDA3823898.1

3. Amylomaltase (maltotetraose), EC 2.4.1.25, 2.4.1.8, 3.2.1.20
   Maltose + Maltotetraose ⇌ D-Glucose + Maltopentaose  (cytosol)
   Genes: MDA3824108.1

4. Maltose:phosphate 1-beta-D-glucosyltransferase, EC 2.4.1.8
   Phosphate + Maltose ⇌ D-Glucose + beta-D-Glucose 1-phosphate  (cytosol)
   Genes: MDA3824313.1 or MDA3822625.1 or MDA3823230.1 or MDA3823898.1

5. Amylomaltase (maltopentaose), EC 2.4.1.25, 2.4.1.8, 3.2.1.20
   Maltose + Maltopentaose ⇌ Maltohexaose + D-Glucose  (cytosol)
   Genes: MDA3824108.1

6. Amylomaltase (maltotriose), EC 2.4.1.25, 2.4.1.8, 3.2.1.20
   Amylotriose + Maltose ⇌ D-Glucose + Maltotetraose  (cytosol)
   Genes: MDA3824108.1

7. Maltodextrin glucosidase (maltotriose), EC 2.4.1.8, 3.2.1.20
   H2O + Amylotriose ⇌ D-Glucose + Maltose  (cytosol)
   Genes: MDA3822001.1 or MDA3824023.1 or MDA3821205.1

8. cellobiose:phosphate alpha-D-glucosyltransferase, EC 2.4.1.20
   Phosphate + CELB ⇌ D-Glucose + Glucose-1-phosphate  (cytosol)
   Genes: MDA3823926.1

9. maltose glucohydrolase, EC 3.2.1.20
   Maltose + H2O → 2 D-Glucose  (cytosol)
   Genes: MDA3824070.1 or MDA3822001.1 or MDA3824023.1 or MDA3821205.1

10. cellobiose glucohydrolase, EC 3.2.1.21, 3.2.1.74
   CELB + H2O → 2 D-Glucose  (cytosol)
   Genes: MDA3821091.1 or MDA3822967.1 or MDA3822707.1 or MDA3821273.1 or MDA3823423.1 or MDA3822194.1

Genes: MDA3824070.1, MDA3822001.1, MDA3824023.1, MDA3821205.1, MDA3824108.1, MDA3823898.1, MDA3824313.1, MDA3822625.1, MDA3823230.1, MDA3824172.1, MDA3821091.1, MDA3822967.1, MDA3822707.1, MDA3821273.1, MDA3823423.1, MDA3822194.1, MDA3823926.1

Subsystem: Starch and sucrose metabolism